Nitrogen metabolism - Synechococcus sp. CC9311
KEGG pathway syg00910
Organism: Synechococcus sp. CC9311 (Prokaryotes > Bacteria > Cyanobacteriota > Synechococcus)
Genes are placed on KEGG's reference pathway by orthology. The organism may not use every step.
Class: Metabolism > Energy metabolism

The biological process of the nitrogen cycle is a complex interplay among different microorganisms catalyzing different reactions, where nitrogen is found in various oxidation states ranging from +5 in nitrate to -3 in ammonia. The core nitrogen cycle involves four reduction pathways and two oxidation pathways. Nitrogen fixation is the process of reducing atmospheric molecular nitrogen to ammonia, a biologically useful reduced form incorporated into amino acids and other vital compounds. The ability of fixing atmospheric nitrogen by the nitrogenase enzyme complex is present in restricted prokaryotes (diazotrophs). The other reduction pathways are assimilatory nitrate reduction and dissimilatory nitrate reduction both for conversion to ammonia, and denitrification. Denitrification is a respiration in which nitrate or nitrite is reduced as a terminal electron acceptor under low oxygen or anoxic conditions, producing gaseous nitrogen compounds (N2, NO and N2O) to the atmosphere. The two oxidation pathways are nitrification and anaerobic ammonium oxidation (anammox). Nitrification is the oxidation of ammonia (NH3) with oxygen into nitrite followed by the oxidation of nitrite into nitrate. The first step is performed by ammonia-oxidizing microorganisms (e.g., Nitrosomonas and Nitrosococcus) and the second step by nitrite-oxidizing microorganisms (e.g., Nitrobacter). Anammox is a biochemical process of oxidizing ammonium (NH4+) into dinitrogen gas (N2) using nitrite as an electron acceptor. It occurs in the anammoxosome, a membrane bound compartment inside the cytoplasm, of anammox bacteria (e.g., Planctomycetes).

## Assimilatory nitrate reduction, nitrate => ammonia (module M00531, complete in this genome)
(1) Nitrate => Nitrite. Nitrite + H2O + 2 Oxidized ferredoxin <=> Nitrate + 2 Reduced ferredoxin (R00791, EC 1.7.7.2). Catalysed by ferredoxin-nitrate reductase: sync_2888.
(2) Nitrite => Ammonia. Ammonia + 2 H2O + 6 Oxidized ferredoxin <=> Nitrite + 6 Reduced ferredoxin + 6 H+ (R00790, EC 1.7.7.1). Catalysed by ferredoxin-nitrite reductase: sync_2898.

## Further reactions
- Ammonia => L-Glutamine. ATP + L-Glutamate + Ammonia <=> ADP + Orthophosphate + L-Glutamine (R00253, EC 6.3.1.2). Catalysed by glutamine synthetase: sync_0105, sync_1253, glnA (sync_1569).
- L-Glutamine => L-Glutamate. 2 L-Glutamate + 2 Oxidized ferredoxin <=> L-Glutamine + 2-Oxoglutarate + 2 Reduced ferredoxin + 2 H+ (R00021, EC 1.4.7.1). Catalysed by glutamate synthase (ferredoxin): sync_0387.
- CO2 => HCO3-. HCO3- + H+ <=> CO2 + H2O (R10092, EC 4.2.1.1). Catalysed by carbonic anhydrase: sync_0948.
- HCO3- + Cyanate => Carbamate. Cyanate + H+ + HCO3- <=> CO2 + Carbamate (R03546, EC 4.2.1.104). Catalysed by cyanate lyase: cynS (sync_2901).

## Other genes on the map
- sync_2887: nitrate permease NapA [K02575]

## Modules complete in this genome
- Assimilatory nitrate reduction, nitrate => ammonia (M00531)
